Cardiolipin Biosynthesis CL(15:1(11Z)/16:0/16:1(11Z)/25:1(9Z)) (SMP0011172, PW012030)

Organism: Saccharomyces cerevisiae
Category: Metabolic

Description
The biosynthesis of cardiolipin (CL) begins in the endoplasmic reticulum. Glycerone phosphate interacts with an NADPH resulting in the release of NADP and glycerol 3-phosphate. Glycerol 3-phosphate reacts with glycerol-3-phosphate O-acyltransferase resulting in the release of 1-acyl-sn-glycerol 3-phosphate (lysophosphatidic acid or LysoPA). The resulting compound reacts with an acyl-CoA via lysophosphatidate acyltransferase, resulting in the release of a phosphatidic acid (PA or 1,2-diacyl-sn-glycerol 3-phosphate). Phosphatidic acid is transported to the mitochondrial outer membrane. Once in, it gets transported into the mitochondrial inner membrane. The phosphatidic acid reacts with cytidine triphosphate through a phosphatidate cytidyltransferase resulting in the release of a CDP-diacylglycerol (CDP-DG). The resulting compound reacts with a glycerol 3-phosphate through a CDP-diacylglycerol-glycerol-3-phosphate 3-phosphatidyltransferase resulting in the release of cytidine monophosphate and phosphatidylglycerophosphate (PGP). PGP reacts with phosphatidylglycerophosphatase GEP4 resulting in the release of phosphatidylglycerol (PG). PG reacts with a CDP-DG through a cardiolipin synthase resulting in the release of CL and cytidine monophosphate. Cardiolipin remodelling begins with the removal of an acyl chain to form 1-monolysocardiolipin (1-MLCL) via the lipase Cld1p. This is followed by the enzyme Taz1p transferring an acyl chain from a phospholipid (e.g. phosphatidylcholine) to reform cardiolipin.

Proteins
Glycerol-3-phosphate O-acyltransferase 2 (GPT2, P36148); Glycerol-3-phosphate O-acyltransferase 1 (SCT1, P32784); acyl-CoA:lyso-phospholipid acyltransferase (ALE1, Q08548); Probable 1-acyl-sn-glycerol-3-phosphate acyltransferase (SLC1, P33333); Lipase 4 (TGL4, P36165); Lysophosphatidic acid:oleoyl-CoA acyltransferase 1 (LOA1, Q06508); Lipase 5 (TGL5, Q12043); CDP-diacylglycerol--glycerol-3-phosphate 3-phosphatidyltransferase (PGS1, P25578); Phosphatidate cytidylyltransferase, mitochondrial (TAM41, P53230); Phosphatidylglycerophosphatase GEP4, mitochondrial (GEP4, P38812); Protein UPS1, mitochondrial (UPS1, Q05776); Mitochondrial distribution and morphology protein 34 (MDM34, P53083); Phosphatidate cytidylyltransferase (CDS1, P38221); Mitochondrial distribution and morphology protein 35 (MDM35, O60200); Maintenance of mitochondrial morphology protein 1 (MMM1, P41800); Mitochondrial distribution and morphology protein 10 (MDM10, P18409); Mitochondrial distribution and morphology protein 12 (MDM12, Q92328); Cardiolipin synthase (CMP-forming) (CRD1, Q07560); lipase Cldp1 (CENPK1137D_3078, N1P9W4); transacylase Taz1p (CENPK1137D_1833, N1NWI7)

Metabolites
(2E)-Hexadecenoyl-CoA; 1-MLCL(0:0/16:0/16:0/16:0); 1-palmitoylglycerol 3-phosphate; 2-MLCL(16:0/16:0/16:0/0:0); CDP-DG(15:1(11Z)/16:0); CDP-DG(16:1(11Z)/25:1(9Z)); CL(15:1(11Z)/16:0/16:1(11Z)/25:1(9Z)); Coenzyme A; Cytidine monophosphate; Cytidine triphosphate; Glycerol 3-phosphate; Glycerone phosphate; Hydrogen Ion; NADP; NADPH; PA(15:1(11Z)/16:0); PG(15:1(11Z)/16:0); PGP(15:1(11Z)/16:0); Palmityl-CoA; Phosphate; Pyrophosphate; Water

Reactions
1. Hydrogen Ion + Glycerone phosphate + NADPH => NADP + Glycerol 3-phosphate
2. (2E)-Hexadecenoyl-CoA + Glycerol 3-phosphate => Coenzyme A + 1-palmitoylglycerol 3-phosphate; enzyme: Glycerol-3-phosphate O-acyltransferase (GPT2, SCT1)
3. Palmityl-CoA + 1-palmitoylglycerol 3-phosphate => Coenzyme A + PA(15:1(11Z)/16:0); enzyme: oleoyl-CoA: lysophosphatidate acyltransferase (LOA1, ALE1, TGL4, SLC1, TGL5)
4. Transport: PA(15:1(11Z)/16:0) [Mitochondrial Outer Membrane] => PA(15:1(11Z)/16:0) [Inner Membrane]; transporter: Ups1/Mdm35p heterodimer (UPS1, MDM35)
5. Transport: PA(15:1(11Z)/16:0) [Endoplasmic Reticulum] => PA(15:1(11Z)/16:0) [Mitochondrial Outer Membrane]; transporter: ERMES COMPLEX (MMM1, MDM12, MDM10, MDM34)
6. PA(15:1(11Z)/16:0) + Cytidine triphosphate + Hydrogen Ion => CDP-DG(15:1(11Z)/16:0) + Pyrophosphate; enzyme: Phosphatidate cytidylyltransferase (CDS1, TAM41); EC 2.7.7.41
7. CDP-DG(15:1(11Z)/16:0) + Glycerol 3-phosphate => Cytidine monophosphate + Hydrogen Ion + PGP(15:1(11Z)/16:0); enzyme: CDP-diacylglycerol--glycerol-3-phosphate 3-phosphatidyltransferase (PGS1); EC 2.7.8.5
8. Water + PGP(15:1(11Z)/16:0) => PG(15:1(11Z)/16:0) + Phosphate; enzyme: Phosphatidylglycerophosphatase GEP4, mitochondrial (GEP4); EC 3.1.3.27
9. PG(15:1(11Z)/16:0) + CDP-DG(16:1(11Z)/25:1(9Z)) => Cytidine monophosphate + CL(15:1(11Z)/16:0/16:1(11Z)/25:1(9Z)) + Hydrogen Ion; enzyme: Cardiolipin synthase (CMP-forming) (CRD1); EC 2.7.8.41
10. CL(15:1(11Z)/16:0/16:1(11Z)/25:1(9Z)) => CL(15:1(11Z)/16:0/16:1(11Z)/25:1(9Z)) (the change is not specified)
11. CL(15:1(11Z)/16:0/16:1(11Z)/25:1(9Z)) => 1-MLCL(0:0/16:0/16:0/16:0); enzyme: lipase Cldp1 (CENPK1137D_3078)
12. 1-MLCL(0:0/16:0/16:0/16:0) => 2-MLCL(16:0/16:0/16:0/0:0)
13. 2-MLCL(16:0/16:0/16:0/0:0) => 2-MLCL(16:0/16:0/16:0/0:0) (the change is not specified)
14. 2-MLCL(16:0/16:0/16:0/0:0) => CL(15:1(11Z)/16:0/16:1(11Z)/25:1(9Z)); enzyme: transacylase Taz1p (CENPK1137D_1833)